# Metabolic pathways - Variibacter gotjawalensis (part 7 of 9)
KEGG pathway vgo01100
Organism: Variibacter gotjawalensis (Prokaryotes > Bacteria > Alphaproteobacteria > Variibacter)
Derived from the reference map by orthology, which does not show that the pathway is active here.

Further reactions:
* Acetaldehyde <=> Acetate. Acetaldehyde + NAD+ + H2O <=> Acetate + NADH + H+ (R00710, EC 1.2.1.3). Catalysed by aldehyde dehydrogenase (NAD+): betB, ald.
* Methylphosphonate <=> alpha-D-Ribose 1-methylphosphonate 5-triphosphate. ATP + Methylphosphonate <=> alpha-D-Ribose 1-methylphosphonate 5-triphosphate + Adenine (R10185, EC 2.7.8.37). Catalysed by alpha-D-ribose 1-methylphosphonate 5-triphosphate synthase subunit PhnL: phnL (GJW-30_1_01647); alpha-D-ribose 1-methylphosphonate 5-triphosphate synthase subunit PhnI: phnI (GJW-30_1_01644); alpha-D-ribose 1-methylphosphonate 5-triphosphate synthase subunit PhnH: phnH (GJW-30_1_01643); alpha-D-ribose 1-methylphosphonate 5-triphosphate synthase subunit PhnG: phnG (GJW-30_1_01642).
* alpha-D-Ribose 1-methylphosphonate 5-triphosphate <=> alpha-D-Ribose 1-methylphosphonate 5-phosphate. alpha-D-Ribose 1-methylphosphonate 5-triphosphate + H2O <=> alpha-D-Ribose 1-methylphosphonate 5-phosphate + Diphosphate (R10186, EC 3.6.1.63). Catalysed by alpha-D-ribose 1-methylphosphonate 5-triphosphate diphosphatase: phnM (GJW-30_1_01648).
* alpha-D-Ribose 1-methylphosphonate 5-phosphate <=> alpha-D-Ribose 1,2-cyclic phosphate 5-phosphate. alpha-D-Ribose 1-methylphosphonate 5-phosphate + S-Adenosyl-L-methionine + Reduced acceptor <=> alpha-D-Ribose 1,2-cyclic phosphate 5-phosphate + Methane + L-Methionine + 5'-Deoxyadenosine + Acceptor (R10204, EC 4.7.1.1). Catalysed by alpha-D-ribose 1-methylphosphonate 5-phosphate C-P lyase: phnJ (GJW-30_1_01645).
* alpha-D-Ribose 1,2-cyclic phosphate 5-phosphate <=> D-Ribose 1,5-bisphosphate. alpha-D-Ribose 1,2-cyclic phosphate 5-phosphate + H2O <=> D-Ribose 1,5-bisphosphate (R10205, EC 3.1.4.55). Catalysed by phosphoribosyl 1,2-cyclic phosphate phosphodiesterase: GJW-30_1_03011.
* D-Ribose 1,5-bisphosphate <=> 5-Phospho-alpha-D-ribose 1-diphosphate. D-Ribose 1,5-bisphosphate + ATP <=> 5-Phospho-alpha-D-ribose 1-diphosphate + ADP (R06836, EC 2.7.4.23). Catalysed by ribose 1,5-bisphosphokinase: phnN (GJW-30_1_01649).
* Pyruvate <=> (R)-Lactate. (R)-Lactate + 2 Ferricytochrome c <=> Pyruvate + 2 Ferrocytochrome c + 2 H+ (R00197, EC 1.1.2.4). Catalysed by D-lactate dehydrogenase (cytochrome): GJW-30_1_01867.
* Acetyl phosphate <=> Acetate. Acetyl phosphate + H2O <=> Acetate + Orthophosphate (R00317, EC 3.6.1.7). Catalysed by acylphosphatase: acyP (GJW-30_1_02911).
* Pyruvate <=> L-Cysteine. L-Cysteine + H2O <=> Hydrogen sulfide + Pyruvate + Ammonia (R00782, EC 4.4.1.1, 4.4.1.13). Catalysed by cystathionine gamma-lyase: metC_1; cysteine-S-conjugate beta-lyase: metC_2.
* L-Cystine <=> Thiocysteine. L-Cystine + H2O <=> Pyruvate + Ammonia + Thiocysteine (R02408, EC 4.4.1.1, 4.4.1.13). Catalysed by cystathionine gamma-lyase: metC_1; cysteine-S-conjugate beta-lyase: metC_2.
* L-Cysteate <=> 3-Sulfopyruvate. L-Cysteate + 2-Oxoglutarate <=> 3-Sulfopyruvate + L-Glutamate (R02433, EC 2.6.1.1). Catalysed by aspartate aminotransferase: GJW-30_1_00862.
* Pyruvate <=> D-Alanine. D-Alanine + 2-Oxoglutarate <=> Pyruvate + D-Glutamate (R01148, EC 2.6.1.21). Catalysed by D-alanine transaminase: dat.
* D-Alanine <=> D-Alanyl-D-alanine. ATP + 2 D-Alanine <=> ADP + Orthophosphate + D-Alanyl-D-alanine (R01150, EC 6.3.2.4). Catalysed by D-alanine-D-alanine ligase: ddlB (GJW-30_1_01849).
* Pyruvate <=> D-Alanine. D-Amino acid + Pyruvate <=> 2-Oxo acid + D-Alanine (R01344, EC 2.6.1.21). Catalysed by D-alanine transaminase: dat.
* Pyruvate <=> Mercaptopyruvate. Mercaptopyruvate + Thioredoxin <=> Hydrogen sulfide + Pyruvate + Thioredoxin disulfide (R03105, EC 2.8.1.2). Catalysed by thiosulfate/3-mercaptopyruvate sulfurtransferase: sseA_1 (GJW-30_1_00177), cysA_2 (GJW-30_1_01725), sseA_2 (GJW-30_1_02966).
* 3-Sulfinylpyruvate <=> 3-Sulfino-L-alanine. 3-Sulfino-L-alanine + 2-Oxoglutarate <=> 3-Sulfinylpyruvate + L-Glutamate (R02619, EC 2.6.1.1). Catalysed by aspartate aminotransferase: GJW-30_1_00862.
* L-Cysteine + [Enzyme]-cysteine <=> [Enzyme]-S-sulfanylcysteine. [Enzyme]-cysteine + L-Cysteine <=> [Enzyme]-S-sulfanylcysteine + L-Alanine (R07460, EC 2.8.1.7). Catalysed by cysteine desulfurase: nifS (GJW-30_1_03399).
* Mercaptopyruvate <=> L-Cysteine. L-Cysteine + 2-Oxoglutarate <=> Mercaptopyruvate + Glutamate (R00896, EC 2.6.1.1). Catalysed by aspartate aminotransferase: GJW-30_1_00862.
* Phosphoenolpyruvate <=> Pyruvate. Nucleoside triphosphate + Pyruvate <=> NDP + Phosphoenolpyruvate (R02320, EC 2.7.1.40). Catalysed by pyruvate kinase: ttuE.
* Glycine + Glyoxylate <=> D-erythro-3-Hydroxyaspartate. D-erythro-3-Hydroxyaspartate <=> Glycine + Glyoxylate (R09718, EC 4.1.3.41). Catalysed by 3-hydroxy-D-aspartate aldolase: dhaa (GJW-30_1_01043).
* Glyoxylate <=> Glycolate. Glycolate + NAD+ <=> Glyoxylate + NADH + H+ (R00717, EC 1.1.1.26). Catalysed by glyoxylate reductase: GJW-30_1_02399.
* 2-Oxoglutarate <=> Succinyl-CoA. 2-Oxoglutarate + CoA + NAD+ <=> Succinyl-CoA + CO2 + NADH + H+ (R08549, EC 1.2.1.105). Catalysed by 2-oxoglutarate dehydrogenase E1 component: sucA; dihydrolipoyl dehydrogenase: lpd3, lpd; 2-oxoglutarate dehydrogenase E2 component (dihydrolipoamide succinyltransferase): sucB.
* D-Glutamate <=> D-Glutamine. D-Glutamine + H2O <=> D-Glutamate + Ammonia (R01579, EC 3.5.1.2). Catalysed by phosphoribosylformylglycinamidine synthase subunit PurQ / glutaminase: purQ.
* (3S)-Citramalyl-CoA <=> Itaconyl-CoA. (3S)-Citramalyl-CoA <=> Itaconyl-CoA + H2O (R02491, EC 4.2.1.56). Catalysed by itaconyl-CoA hydratase: paaZ_1 (GJW-30_1_01517).
* (3S)-Citramalyl-CoA <=> (S)-2-Methylmalate. Succinyl-CoA + (S)-2-Methylmalate <=> Succinate + (3S)-Citramalyl-CoA (R03154, EC 2.8.3.22). Catalysed by itaconate CoA-transferase: frc_2 (GJW-30_1_00417).
* Succinate semialdehyde <=> 2,4-Dihydroxyhept-2-enedioate. Succinate semialdehyde + Pyruvate <=> 2,4-Dihydroxyhept-2-enedioate (R01647, EC 4.1.2.52). Catalysed by 4-hydroxy-2-oxoheptanedioate aldolase: rhmA (GJW-30_1_02292), hpcH (GJW-30_1_02739), garL (GJW-30_1_04369).
* 2-Hydroxy-6-oxoocta-2,4,7-trienoate <=> 3-Vinylcatechol. 3-Vinylcatechol + Oxygen <=> 2-Hydroxy-6-oxoocta-2,4,7-trienoate (R05404, EC 1.13.11.2). Catalysed by catechol 2,3-dioxygenase: catE.
* 2-Methylpropanoyl-CoA <=> 2-Methylprop-2-enoyl-CoA. 2-Methylpropanoyl-CoA + Acceptor <=> 2-Methylprop-2-enoyl-CoA + Reduced acceptor (R02661, EC 1.3.8.7). Catalysed by acyl-CoA dehydrogenase: acrC_1, acrC_2, GJW-30_1_01044, mmgC_4, mmgC_8.
* 2-Methylprop-2-enoyl-CoA <=> (S)-3-Hydroxyisobutyryl-CoA. 2-Methylprop-2-enoyl-CoA + H2O <=> (S)-3-Hydroxyisobutyryl-CoA (R04224, EC 4.2.1.17). Catalysed by enoyl-CoA hydratase: echA8_10; 3-hydroxyacyl-CoA dehydrogenase / enoyl-CoA hydratase / 3-hydroxybutyryl-CoA epimerase: fadJ_1.
* (S)-3-Hydroxyisobutyrate <=> (S)-Methylmalonate semialdehyde. (S)-3-Hydroxyisobutyrate + NAD+ <=> (S)-Methylmalonate semialdehyde + NADH + H+ (R05066, EC 1.1.1.31). Catalysed by 3-hydroxyisobutyrate dehydrogenase: Hgd_2 (GJW-30_1_01560), mmsB (GJW-30_1_03125).
* (S)-Methylmalonate semialdehyde <=> Methylmalonate. (S)-Methylmalonate semialdehyde + NAD+ + H2O <=> Methylmalonate + NADH + H+ (R03869, EC 1.2.1.3). Catalysed by aldehyde dehydrogenase (NAD+): betB, ald.
* (S)-Methylmalonate semialdehyde <=> L-3-Aminoisobutanoate. L-Alanine + (S)-Methylmalonate semialdehyde <=> Pyruvate + L-3-Aminoisobutanoate (R04187, EC 2.6.1.18). Catalysed by beta-alanine--pyruvate transaminase: GJW-30_1_01464.
* Phosphatidylcholine <=> Phosphatidate. Phosphatidylcholine + H2O <=> Phosphatidate + Choline (R01310, EC 3.1.4.4). Catalysed by phospholipase D1/2: ydjZ (GJW-30_1_04197).
* D-Phenylalanine <=> Phenylpyruvate. D-Phenylalanine + H2O + Quinone <=> Phenylpyruvate + Ammonia + Hydroquinone (R01374, EC 1.4.5.1). Catalysed by D-amino-acid dehydrogenase: dadA_1 (GJW-30_1_01436).
* Phenylpyruvate <=> 2-Hydroxyphenylacetate. Phenylpyruvate + Oxygen <=> 2-Hydroxyphenylacetate + CO2 (R01372, EC 1.13.11.27). Catalysed by 4-hydroxyphenylpyruvate dioxygenase: hpd.
* D-Phenylalanine <=> Phenylpyruvate. D-Phenylalanine + 2-Oxoglutarate <=> Phenylpyruvate + D-Glutamate (R01582, EC 2.6.1.21). Catalysed by D-alanine transaminase: dat.
* 2-Phenylacetamide <=> Phenylacetic acid. 2-Phenylacetamide + H2O <=> Phenylacetic acid + Ammonia (R02540, EC 3.5.1.4). Catalysed by amidase: gatA_1 (GJW-30_1_00133), aam_1 (GJW-30_1_00153), aam_3 (GJW-30_1_04120).
* 3-Fumarylpyruvate <=> Fumarate + Pyruvate. 3-Fumarylpyruvate + H2O <=> Fumarate + Pyruvate (R01085, EC 3.7.1.20). Catalysed by fumarylpyruvate hydrolase: nagK (GJW-30_1_02190).
* L-Phenylalanine <=> 2-Phenylacetamide. L-Phenylalanine + Oxygen <=> 2-Phenylacetamide + CO2 (R00698, EC 1.11.1.21). Catalysed by catalase-peroxidase: katG (GJW-30_1_02389).
* 4-Hydroxyphenylacetate <=> 3,4-Dihydroxyphenylacetate. 4-Hydroxyphenylacetate + Oxygen + NADH + H+ <=> 3,4-Dihydroxyphenylacetate + NAD+ + H2O (R02698, EC 1.14.14.9). Catalysed by 4-hydroxyphenylacetate 3-monooxygenase: hpaB (GJW-30_1_02620).
* Ferulate <=> Feruloyl-CoA. Ferulate + CoA + ATP <=> Feruloyl-CoA + Products of ATP breakdown (R05744, EC 6.2.1.34). Catalysed by trans-feruloyl-CoA synthase: lcfB_4 (GJW-30_1_02157).
* 4-Coumaryl alcohol <=> p-Hydroxyphenyl lignin (R04007, EC 1.11.1.21). Catalysed by catalase-peroxidase: katG.
* Coniferyl alcohol <=> Guaiacyl lignin (R02596, EC 1.11.1.21). Catalysed by catalase-peroxidase: katG.
* Sinapyl alcohol <=> Syringyl lignin (R03919, EC 1.11.1.21). Catalysed by catalase-peroxidase: katG.
* Itaconate <=> Itaconyl-CoA. ATP + Itaconate + CoA <=> ADP + Orthophosphate + Itaconyl-CoA (R02404, EC 6.2.1.5). Catalysed by succinyl-CoA synthetase alpha subunit: sucD_1; succinyl-CoA synthetase beta subunit: sucC.
* Itaconate <=> Itaconyl-CoA. Succinyl-CoA + Itaconate <=> Succinate + Itaconyl-CoA (R02407, EC 2.8.3.-). Catalysed by itaconate CoA-transferase: frc_2.
* Glycerone phosphate <=> Methylglyoxal. Glycerone phosphate <=> Methylglyoxal + Orthophosphate (R01016, EC 4.2.3.3). Catalysed by methylglyoxal synthase: mgsA (GJW-30_1_01831).
* GTP <=> GMP. GTP + H2O <=> GMP + Diphosphate (R00426, EC 3.6.1.9). Catalysed by nucleoside triphosphate diphosphatase: mazG.
* GTP <=> Guanosine 3'-diphosphate 5'-triphosphate. ATP + GTP <=> AMP + Guanosine 3'-diphosphate 5'-triphosphate (R00429, EC 2.7.6.5). Catalysed by GTP diphosphokinase / guanosine-3',5'-bis(diphosphate) 3'-diphosphatase: rsh (GJW-30_1_03280).
* Guanosine 3'-diphosphate 5'-triphosphate <=> Guanosine 3',5'-bis(diphosphate). Guanosine 3'-diphosphate 5'-triphosphate + H2O <=> Guanosine 3',5'-bis(diphosphate) + Orthophosphate (R03409, EC 3.6.1.11, 3.6.1.40). Catalysed by exopolyphosphatase / guanosine-5'-triphosphate,3'-diphosphate pyrophosphatase: ppx (GJW-30_1_02744), GJW-30_1_03488.
* Guanosine 3',5'-bis(diphosphate) <=> GDP. Guanosine 3',5'-bis(diphosphate) + H2O <=> GDP + Diphosphate (R00336, EC 3.1.7.2). Catalysed by GTP diphosphokinase / guanosine-3',5'-bis(diphosphate) 3'-diphosphatase: rsh.
* GDP <=> GTP. GTP + Pyruvate <=> GDP + Phosphoenolpyruvate (R00430, EC 2.7.1.40). Catalysed by pyruvate kinase: ttuE.
* GTP <=> 3',5'-Cyclic GMP. GTP <=> 3',5'-Cyclic GMP + Diphosphate (R00434, EC 4.6.1.1). Catalysed by adenylate cyclase: cya_5 (GJW-30_1_02390).
* Guanine <=> GMP. GMP + Diphosphate <=> Guanine + 5-Phospho-alpha-D-ribose 1-diphosphate (R01229, EC 2.4.2.22). Catalysed by xanthine phosphoribosyltransferase: gpt (GJW-30_1_02667).
* Xanthine <=> Xanthosine 5'-phosphate. Xanthosine 5'-phosphate + Diphosphate <=> Xanthine + 5-Phospho-alpha-D-ribose 1-diphosphate (R02142, EC 2.4.2.22). Catalysed by xanthine phosphoribosyltransferase: gpt.
* Xanthosine 5'-phosphate <=> Xanthosine. Xanthosine 5'-phosphate + H2O <=> Xanthosine + Orthophosphate (R02719, EC 3.1.3.5). Catalysed by 5'/3'-nucleotidase: surE; 5'-nucleotidase / UDP-sugar diphosphatase: yfkN_2.
* dGTP <=> dGMP. dGTP + H2O <=> dGMP + Diphosphate (R01855, EC 3.6.1.-). Catalysed by XTP/dITP diphosphohydrolase: rdgB (GJW-30_1_04333).
* dGTP <=> Deoxyguanosine. dGTP + H2O <=> Deoxyguanosine + Triphosphate (R01856, EC 3.1.5.1). Catalysed by dGTPase: dgt (GJW-30_1_02879).
* Deoxyguanosine <=> dGMP. dGMP + H2O <=> Deoxyguanosine + Orthophosphate (R01968, EC 3.1.3.5, 3.1.3.89). Catalysed by 5'/3'-nucleotidase: surE; 5'-nucleotidase: GJW-30_1_01539; 5'-nucleotidase / UDP-sugar diphosphatase: yfkN_2.
* Dihydrofolate <=> Folate. Dihydrofolate + NAD+ <=> Folate + NADH + H+ (R02235, EC 1.5.1.3). Catalysed by dihydrofolate reductase: dhfrIII.
* Folate <=> Tetrahydrofolate. Tetrahydrofolate + 2 NAD+ <=> Folate + 2 NADH + 2 H+ (R00937, EC 1.5.1.3). Catalysed by dihydrofolate reductase: dhfrIII.
* Folinic acid <=> 5,10-Methenyltetrahydrofolate. ATP + Folinic acid + H+ <=> ADP + Orthophosphate + 5,10-Methenyltetrahydrofolate (R02301, EC 6.3.3.2). Catalysed by 5-formyltetrahydrofolate cyclo-ligase: GJW-30_1_04237.
* Tetrahydrofolate <=> 10-Formyltetrahydrofolate. L-Methionyl-tRNA + 10-Formyltetrahydrofolate <=> Tetrahydrofolate + N-Formylmethionyl-tRNA (R03940, EC 2.1.2.9). Catalysed by methionyl-tRNA formyltransferase: fmt_1 (GJW-30_1_00208), fmt_2 (GJW-30_1_00302).
* Tetrahydrofolate <=> 5,10-Methenyltetrahydrofolate. 5'-Phosphoribosylglycinamide + 5,10-Methenyltetrahydrofolate + H2O <=> 5'-Phosphoribosyl-N-formylglycinamide + Tetrahydrofolate (R04326, EC 2.1.2.2). Catalysed by phosphoribosylglycinamide formyltransferase 1: purN.
* Folate <=> Tetrahydrofolate. Tetrahydrofolate + 2 NADP+ <=> Folate + 2 NADPH + 2 H+ (R00940, EC 1.5.1.3). Catalysed by dihydrofolate reductase: dhfrIII.
* Dihydrofolate <=> Folate. Dihydrofolate + NADP+ <=> Folate + NADPH + H+ (R02236, EC 1.5.1.3). Catalysed by dihydrofolate reductase: dhfrIII.
* L-Methionine <=> Methanethiol. O-Acetyl-L-homoserine + Methanethiol <=> L-Methionine + Acetate (R00651, EC 2.5.1.49). Catalysed by O-acetylhomoserine (thiol)-lyase: mdeA (GJW-30_1_03068).
* Thiosulfate <=> Sulfite. Thiosulfate + Cyanide ion <=> Sulfite + Thiocyanate (R01931, EC 2.8.1.1). Catalysed by thiosulfate/3-mercaptopyruvate sulfurtransferase: sseA_1, cysA_2, sseA_2.
* Adenosine <=> Adenine. Adenosine + Orthophosphate <=> Adenine + alpha-D-Ribose 1-phosphate (R01561, EC 2.4.2.1). Catalysed by purine-nucleoside/S-methyl-5'-thioadenosine phosphorylase / adenosine deaminase: yfiH.
* AMP <=> Adenine. AMP + Diphosphate <=> Adenine + 5-Phospho-alpha-D-ribose 1-diphosphate (R00190, EC 2.4.2.7). Catalysed by adenine phosphoribosyltransferase: apt (GJW-30_1_01746).
* ATP <=> AMP. ATP + H2O <=> AMP + Diphosphate (R00087, EC 3.6.1.9). Catalysed by nucleoside triphosphate diphosphatase: mazG.
* ATP <=> 3',5'-Cyclic AMP. ATP <=> 3',5'-Cyclic AMP + Diphosphate (R00089, EC 4.6.1.1). Catalysed by adenylate cyclase: cya_5.
* dATP <=> dADP. dATP + Pyruvate <=> dADP + Phosphoenolpyruvate (R01138, EC 2.7.1.40). Catalysed by pyruvate kinase: ttuE.
* dADP <=> dAMP. ATP + dAMP <=> ADP + dADP (R01547, EC 2.7.4.3). Catalysed by adenylate kinase: adk.
* dAMP <=> Deoxyadenosine. dAMP + H2O <=> Deoxyadenosine + Orthophosphate (R02088, EC 3.1.3.5, 3.1.3.89). Catalysed by 5'/3'-nucleotidase: surE; 5'-nucleotidase: GJW-30_1_01539; 5'-nucleotidase / UDP-sugar diphosphatase: yfkN_2.
* Sulfite <=> Sulfate. Sulfite + Oxygen + H2O <=> Sulfate + Hydrogen peroxide (R00533, EC 1.8.3.1). Catalysed by sulfite oxidase: GJW-30_1_01244.
* Methanesulfonic acid <=> Sulfite. Methanesulfonic acid + Reduced FMN + Oxygen <=> FMN + Sulfite + H2O + Formaldehyde (R10206, EC 1.14.14.34, 1.14.14.5). Catalysed by alkanesulfonate monooxygenase: msuD (GJW-30_1_04470).
* Cob(I)yrinate a,c diamide <=> Adenosyl cobyrinate a,c diamide. Cob(I)yrinate a,c diamide + ATP <=> Adenosyl cobyrinate a,c diamide + Triphosphate (R05220, EC 2.5.1.17). Catalysed by cob(I)alamin adenosyltransferase: GJW-30_1_00513.
* 1-(5'-Phosphoribosyl)-5-amino-4-imidazolecarboxamide <=> 5-Amino-4-imidazolecarboxyamide. 1-(5'-Phosphoribosyl)-5-amino-4-imidazolecarboxamide + Diphosphate <=> 5-Amino-4-imidazolecarboxyamide + 5-Phospho-alpha-D-ribose 1-diphosphate (R04378, EC 2.4.2.7). Catalysed by adenine phosphoribosyltransferase: apt.
* Dimethylallyl diphosphate <=> tRNA containing 6-isopentenyladenosine. Dimethylallyl diphosphate + tRNA adenine <=> Diphosphate + tRNA containing 6-isopentenyladenosine (R01122, EC 2.5.1.75). Catalysed by tRNA dimethylallyltransferase: miaA (GJW-30_1_01893).
* D-Fructose 1-phosphate <=> Glycerone phosphate. D-Fructose 1-phosphate <=> Glycerone phosphate + D-Glyceraldehyde (R02568, EC 4.1.2.13). Catalysed by fructose-bisphosphate aldolase, class II: fda.
* D-Mannose <=> D-Mannose 6-phosphate. Protein N(pi)-phospho-L-histidine + D-Mannose <=> Protein histidine + D-Mannose 6-phosphate (R02630, EC 2.7.1.191). Catalysed by mannose PTS system EIIA component: manX (GJW-30_1_01813).
* beta-D-Glucose <=> beta-D-Glucose 6-phosphate. ATP + beta-D-Glucose <=> ADP + beta-D-Glucose 6-phosphate (R01600, EC 2.7.1.2). Catalysed by glucokinase: glk.
* CTP <=> CMP. CTP + H2O <=> CMP + Diphosphate (R00515, EC 3.6.1.9, 3.6.1.-). Catalysed by nucleoside triphosphate diphosphatase: mazG; nucleoside triphosphate pyrophosphatase: yceF (GJW-30_1_00753), yhdE (GJW-30_1_01344).
* CMP <=> Cytidine. CMP + H2O <=> Cytidine + Orthophosphate (R00511, EC 3.1.3.5). Catalysed by 5'/3'-nucleotidase: surE; 5'-nucleotidase / UDP-sugar diphosphatase: yfkN_2.
* Cytidine <=> Uridine. Cytidine + H2O <=> Uridine + Ammonia (R01878, EC 3.5.4.5). Catalysed by cytidine deaminase: bsr (GJW-30_1_04229).
* Uracil <=> Cytosine. Cytosine + H2O <=> Uracil + Ammonia (R00974, EC 3.5.4.1). Catalysed by cytosine/creatinine deaminase: codA (GJW-30_1_01535).
* CDP <=> CMP. ATP + CMP <=> ADP + CDP (R00512, EC 2.7.4.25). Catalysed by CMP/dCMP kinase: cmk (GJW-30_1_04273).
* dCTP <=> dUTP. dCTP + H2O <=> dUTP + Ammonia (R02325, EC 3.5.4.13). Catalysed by dCTP deaminase: GJW-30_1_00474.
* dUDP <=> dUMP. ATP + dUMP <=> ADP + dUDP (R02098, EC 2.7.4.9). Catalysed by dTMP kinase: tmk.
* L-Lysine <=> (3S)-3,6-Diaminohexanoate (R00461, EC 5.4.3.2). Catalysed by lysine 2,3-aminomutase: kamA (GJW-30_1_01602).
* D-Lysine <=> 6-Amino-2-oxohexanoate. D-Lysine + 2-Oxo acid <=> 6-Amino-2-oxohexanoate + D-Amino acid (R02851, EC 2.6.1.21). Catalysed by D-alanine transaminase: dat.
* L-Serine <=> L-Cysteine. L-Serine + Hydrogen sulfide <=> L-Cysteine + H2O (R00891, EC 4.2.1.22). Catalysed by cystathionine beta-synthase: cbs.
* L-Serine <=> 5,10-Methylenetetrahydromethanopterin. L-Serine + 5,6,7,8-Tetrahydromethanopterin <=> 5,10-Methylenetetrahydromethanopterin + Glycine + H2O (R09099, EC 2.1.2.1). Catalysed by glycine hydroxymethyltransferase: glyA1.
* D-Glycerate <=> 2-Hydroxy-3-oxopropanoate. D-Glycerate + NAD+ <=> 2-Hydroxy-3-oxopropanoate + NADH + H+ (R01745, EC 1.1.1.60). Catalysed by 2-hydroxy-3-oxopropionate reductase: glxR_2 (GJW-30_1_03267).
* D-Glycerate <=> 2-Hydroxy-3-oxopropanoate. D-Glycerate + NADP+ <=> 2-Hydroxy-3-oxopropanoate + NADPH + H+ (R01747, EC 1.1.1.60). Catalysed by 2-hydroxy-3-oxopropionate reductase: glxR_2.
* N-Acetyl-D-glucosamine <=> N-Acetyl-alpha-D-glucosamine 1-phosphate. N-Acetyl-D-glucosamine + ATP <=> N-Acetyl-alpha-D-glucosamine 1-phosphate + ADP (R08968, EC 2.7.1.162, 2.7.1.-). Catalysed by N-acetylmuramate 1-kinase: tsaE.
* Chitobiose <=> N-Acetyl-D-glucosamine. Chitobiose + H2O <=> 2 N-Acetyl-D-glucosamine (R00022, EC 3.2.1.52). Catalysed by beta-N-acetylhexosaminidase: nagZ (GJW-30_1_02882).
* Uroporphyrinogen I <=> Coproporphyrinogen I. Uroporphyrinogen I <=> Coproporphyrinogen I + 4 CO2 (R04972, EC 4.1.1.37). Catalysed by uroporphyrinogen decarboxylase: hemE.
* Heme <=> Heme O. Heme + H2O + trans,trans-Farnesyl diphosphate <=> Heme O + Diphosphate (R07411, EC 2.5.1.141). Catalysed by heme o synthase: ctaB (GJW-30_1_01299).
* Heme O <=> Heme A. Heme O + H2O + 2 Acceptor <=> Heme A + 2 Reduced acceptor (R07412, EC 1.17.99.9). Catalysed by heme a synthase: ctaA (GJW-30_1_03069).
* Hydroxyproline <=> L-1-Pyrroline-3-hydroxy-5-carboxylate. Hydroxyproline + NAD+ <=> L-1-Pyrroline-3-hydroxy-5-carboxylate + NADH + H+ (R03291, EC 1.5.1.2). Catalysed by pyrroline-5-carboxylate reductase: proC.
* Hydroxyproline <=> L-1-Pyrroline-3-hydroxy-5-carboxylate. Hydroxyproline + NADP+ <=> L-1-Pyrroline-3-hydroxy-5-carboxylate + NADPH + H+ (R03293, EC 1.5.1.2). Catalysed by pyrroline-5-carboxylate reductase: proC.
* alpha-D-Ribose 1-phosphate <=> D-Ribose 5-phosphate (R01057, EC 5.4.2.2). Catalysed by phosphomannomutase / phosphoglucomutase: algC.
* UMP <=> UTP. UTP + H2O <=> UMP + Diphosphate (R00662, EC 3.6.1.9, 3.6.1.-). Catalysed by nucleoside triphosphate diphosphatase: mazG; nucleoside triphosphate pyrophosphatase: yceF, yhdE.
* UMP <=> Uridine. UMP + H2O <=> Uridine + Orthophosphate (R00963, EC 3.1.3.5). Catalysed by 5'/3'-nucleotidase: surE; 5'-nucleotidase / UDP-sugar diphosphatase: yfkN_2.
* UMP <=> Uracil. UMP + Diphosphate <=> Uracil + 5-Phospho-alpha-D-ribose 1-diphosphate (R00966, EC 2.4.2.9). Catalysed by uracil phosphoribosyltransferase: upp (GJW-30_1_04014).
* Thiamin diphosphate <=> Thiamin triphosphate. Thiamin diphosphate + ADP <=> Thiamin triphosphate + AMP (R11319, EC 2.7.4.3). Catalysed by adenylate kinase: adk.
* Inositol 1-phosphate <=> myo-Inositol. Inositol 1-phosphate + H2O <=> myo-Inositol + Orthophosphate (R01185, EC 3.1.3.25). Catalysed by myo-inositol-1(or 4)-monophosphatase: suhB_1, suhB_2.
* Menaquinone <=> Menaquinol. Menaquinone + H+ + NADH <=> Menaquinol + NAD+ (R02964, EC 1.6.5.2). Catalysed by NAD(P)H dehydrogenase (quinone): pnpB (GJW-30_1_02271).
* 4-Hydroxybenzoate <=> 3,4-Dihydroxybenzoate. 4-Hydroxybenzoate + Oxygen + NADPH + H+ <=> 3,4-Dihydroxybenzoate + NADP+ + H2O (R01298, EC 1.14.13.2). Catalysed by p-hydroxybenzoate 3-monooxygenase: pobA (GJW-30_1_00442).
* 2-Polyprenyl-6-methoxyphenol <=> 2-Polyprenyl-6-methoxy-1,4-benzoquinone. 2-Polyprenyl-6-methoxyphenol + Oxygen <=> 2-Polyprenyl-6-methoxy-1,4-benzoquinone + H2O (R08773, EC 1.14.13.-). Catalysed by 2-octaprenyl-6-methoxyphenol hydroxylase: ubiI_1, ubiH.
* 2-Polyprenyl-6-methoxy-1,4-benzoquinone <=> 2-Polyprenyl-3-methyl-6-methoxy-1,4-benzoquinone. 2-Polyprenyl-6-methoxy-1,4-benzoquinone + S-Adenosyl-L-methionine <=> 2-Polyprenyl-3-methyl-6-methoxy-1,4-benzoquinone + S-Adenosyl-L-homocysteine (R08774). Catalysed by demethylmenaquinone methyltransferase / 2-methoxy-6-polyprenyl-1,4-benzoquinol methylase: ubiE_4.
* Links Ubiquinol and Ubiquinone. 2 Ubiquinol + Oxygen + 4 H+ <=> 2 Ubiquinone + 2 H2O + 4 H+ (R11325, EC 7.1.1.7). Catalysed by cytochrome bd ubiquinol oxidase subunit I: appC (GJW-30_1_01575); cytochrome bd ubiquinol oxidase subunit II: cydB (GJW-30_1_01574).
* Links Ubiquinol and Ubiquinone. 2 Ubiquinol + Oxygen + 8 H+ <=> 2 Ubiquinone + 2 H2O + 8 H+ (R11335, EC 7.1.1.3). Catalysed by cytochrome o ubiquinol oxidase subunit II: cyoA (GJW-30_1_04176); cytochrome o ubiquinol oxidase subunit I: cyoB (GJW-30_1_04175).
* meso-2,6-Diaminoheptanedioate <=> UDP-N-acetylmuramoyl-L-alanyl-gamma-D-glutamyl-meso-2,6-diaminopimelate. ATP + UDP-N-acetylmuramoyl-L-alanyl-D-glutamate + meso-2,6-Diaminoheptanedioate <=> ADP + Orthophosphate + UDP-N-acetylmuramoyl-L-alanyl-gamma-D-glutamyl-meso-2,6-diaminopimelate (R02788, EC 6.3.2.13). Catalysed by UDP-N-acetylmuramoyl-L-alanyl-D-glutamate--2,6-diaminopimelate ligase: murE (GJW-30_1_01839).
* UDP-N-acetylmuramoyl-L-alanyl-gamma-D-glutamyl-meso-2,6-diaminopimelate <=> UDP-N-acetylmuramoyl-L-alanyl-D-glutamyl-6-carboxy-L-lysyl-D-alanyl-D-alanine. ATP + UDP-N-acetylmuramoyl-L-alanyl-gamma-D-glutamyl-meso-2,6-diaminopimelate + D-Alanyl-D-alanine <=> ADP + Orthophosphate + UDP-N-acetylmuramoyl-L-alanyl-D-glutamyl-6-carboxy-L-lysyl-D-alanyl-D-alanine (R04617, EC 6.3.2.10). Catalysed by UDP-N-acetylmuramoyl-tripeptide--D-alanyl-D-alanine ligase: murF (GJW-30_1_01840).
* UDP-N-acetylmuramoyl-L-alanyl-D-glutamyl-6-carboxy-L-lysyl-D-alanyl-D-alanine <=> Undecaprenyl-diphospho-N-acetylmuramoyl-L-alanyl-D-glutamyl-meso-2,6-diaminopimeloyl-D-alanyl-D-alanine. UDP-N-acetylmuramoyl-L-alanyl-D-glutamyl-6-carboxy-L-lysyl-D-alanyl-D-alanine + di-trans,poly-cis-Undecaprenyl phosphate <=> UMP + Undecaprenyl-diphospho-N-acetylmuramoyl-L-alanyl-D-glutamyl-meso-2,6-diaminopimeloyl-D-alanyl-D-alanine (R05630, EC 2.7.8.13). Catalysed by phospho-N-acetylmuramoyl-pentapeptide-transferase: mraY (GJW-30_1_01841).
* Undecaprenyl-diphospho-N-acetylmuramoyl-L-alanyl-D-glutamyl-meso-2,6-diaminopimeloyl-D-alanyl-D-alanine <=> Undecaprenyl-diphospho-N-acetylmuramoyl-(N-acetylglucosamine)-L-alanyl-D-glutamyl-meso-2,6-diaminopimeloyl-D-alanyl-D-alanine. Undecaprenyl-diphospho-N-acetylmuramoyl-L-alanyl-D-glutamyl-meso-2,6-diaminopimeloyl-D-alanyl-D-alanine + UDP-N-acetyl-alpha-D-glucosamine <=> Undecaprenyl-diphospho-N-acetylmuramoyl-(N-acetylglucosamine)-L-alanyl-D-glutamyl-meso-2,6-diaminopimeloyl-D-alanyl-D-alanine + UDP (R05032, EC 2.4.1.227). Catalysed by UDP-N-acetylglucosamine--N-acetylmuramyl-(pentapeptide) pyrophosphoryl-undecaprenol N-acetylglucosamine transferase: murG (GJW-30_1_01844).
* UDP-glucose <=> D-Glucose 1-phosphate. UDP-glucose + H2O <=> UMP + D-Glucose 1-phosphate (R00287, EC 3.6.1.9). Catalysed by nucleoside triphosphate diphosphatase: mazG.
* UDP-glucose <=> alpha,alpha'-Trehalose 6-phosphate. UDP-glucose + alpha-D-Glucose 6-phosphate <=> UDP + alpha,alpha'-Trehalose 6-phosphate (R02737, EC 2.4.1.15). Catalysed by trehalose 6-phosphate synthase: otsA (GJW-30_1_02169).
* alpha,alpha'-Trehalose 6-phosphate <=> alpha,alpha-Trehalose. alpha,alpha'-Trehalose 6-phosphate + H2O <=> alpha,alpha-Trehalose + Orthophosphate (R02778, EC 3.1.3.12). Catalysed by trehalose 6-phosphate phosphatase: otsB (GJW-30_1_02707).
* UDP-glucose <=> Cellulose. UDP-glucose + Cellulose <=> UDP + Cellulose (R02889, EC 2.4.1.12). Catalysed by cellulose synthase (UDP-forming): bcsA (GJW-30_1_02132).
* D-Glucuronolactone <=> D-Glucarate. D-Glucuronolactone + NAD+ + 2 H2O <=> D-Glucarate + NADH + H+ (R02957, EC 1.2.1.3). Catalysed by aldehyde dehydrogenase (NAD+): betB, ald.
* O-Succinyl-L-homoserine <=> 2-Oxobutanoate. O-Succinyl-L-homoserine + H2O <=> 2-Oxobutanoate + Succinate + Ammonia (R00999, EC 2.5.1.48). Catalysed by cystathionine gamma-synthase: metB_1, metB_2.
* O-Succinyl-L-homoserine <=> L-Homocysteine. O-Succinyl-L-homoserine + Hydrogen sulfide <=> L-Homocysteine + Succinate (R01288, EC 2.5.1.48, 2.5.1.-). Catalysed by cystathionine gamma-synthase: metB_1, metB_2; O-succinylhomoserine sulfhydrylase: metZ (GJW-30_1_00473).
* Indole-3-acetaldehyde <=> Indole-3-acetate. Indole-3-acetaldehyde + NAD+ + H2O <=> Indole-3-acetate + NADH + H+ (R02678, EC 1.2.1.3). Catalysed by aldehyde dehydrogenase (NAD+): betB, ald.
* (Indol-3-yl)acetamide <=> Indole-3-acetate. (Indol-3-yl)acetamide + H2O <=> Indole-3-acetate + Ammonia (R03096, EC 3.5.1.4). Catalysed by amidase: gatA_1, aam_1, aam_3.
* (Indol-3-yl)acetamide <=> 3-Indoleacetonitrile. (Indol-3-yl)acetamide <=> 3-Indoleacetonitrile + H2O (R04020, EC 4.2.1.84). Catalysed by nitrile hydratase subunit alpha: nhhA (GJW-30_1_02483); nitrile hydratase subunit beta: GJW-30_1_02482.
